SRR9222326.asm1 (Gibbons-Lab/2021_microbiome_course_data): Lipid Metabolism
Organism: an organism or community that the file does not name
12 reactions and 7 genes.
The model file names no subsystems; reactions are grouped by the subsystem or pathway that their identifiers have in BiGG, VMH, KEGG or MetaCyc, so a group may be only a fragment of its pathway.

1. 3-Methyl-2-oxopentanoate:lipoamide oxidoreductase(decarboxylating and acceptor-2-methylpropanoylating), EC 1.2.4.4
   (S)-3-Methyl-2-oxopentanoate + H+ + Lipoamide → S-(2-Methylbutanoyl)-dihydrolipoamide + CO2  (cytosol)
   Genes: k141_83_35

2. S-2-methylbutanoyl-CoA enzyme N6-dihydrolipoyllysine
   S-(2-Methylbutanoyl)-dihydrolipoamide + CoA ⇌ 2-Methylbutanoyl-CoA + Dihydrolipoamide  (cytosol)
   Genes: k141_83_36

3. 2-methylpropanoyl-CoA enzyme N6-dihydrolipoyllysine
   Dihydrolipoamide + Isobutyryl-CoA ⇌ S-(2-Methylpropanoyl)-dihydrolipoamide + CoA + H+  (cytosol)
   Genes: k141_83_36

4. Alkaline phosphatase
   Dihydroxyacetone phosphate + H2O → Dihydroxyacetone + Phosphate  (cytosol)
   Genes: k141_16_51

5. BKDA2
   3-Methyl-2-oxobutanoate + Lipoamide → S-(2-Methylpropanoyl)-dihydrolipoamide + CO2  (cytosol)
   Genes: k141_83_35

6. Glycerate kinase
   ATP + (R)-Glycerate → 3-Phospho-D-glycerate + ADP + H+  (cytosol)
   Genes: k141_0_58

7. Glycerophosphodiester phosphodiesterase (Glycerophosphocholine)
   Sn-Glycero-3-phosphocholine + H2O → Choline + Glycerol 3-phosphate + H+  (extracellular space)
   Genes: k141_69_14

8. Glycerophosphodiester phosphodiesterase (Glycerophosphoethanolamine)
   Glycerophosphoglycerol + H2O → Glycerol 3-phosphate + Glycerol + H+  (extracellular space)
   Genes: k141_69_14

9. Glycerophosphodiester phosphodiesterase (Glycerophosphoserine)
   Glycerophosphoserine + H2O → Glycerol 3-phosphate + H+ + L-Serine  (extracellular space)
   Genes: k141_69_14

10. Glycerophosphodiester phosphodiesterase (Glycerophosphoglycerol)
   Glycerophosphoglycerol [extracellular space] + H2O [cytosol] → Glycerol 3-phosphate [cytosol] + Glycerol [cytosol] + H+ [cytosol]
   Genes: k141_69_14

11. Glycerol kinase (reversible)
   ATP + Glycerol → ADP + Glycerol 3-phosphate + H+  (cytosol)
   Genes: k141_11_93

12. NAD diphosphatase, peroxisomal
   H2O + NAD+ ⇌ AMP + NMN + 2 H+  (cytosol)
   Genes: k141_87_38